Path2Models BMID000000140654: Fatty acid degradation
Organism: Methylobacterium extorquens (strain DSM 5838 / DM4)
24 reactions and 25 genes.
The model assigns no subsystems; reactions are grouped by the KEGG pathway of their KEGG reaction, so a group may be only a fragment of its pathway. Arrows are two-way because the pipeline did not curate directions.

- H2O + crotonoyl-CoA(4-) <-> (S)-3-hydroxybutanoyl-CoA(4-) in the intracellular. (S)-3-Hydroxybutanoyl-CoA hydro-lyase (EC 4.2.1.-, 4.2.1.116, 4.2.1.17, 4.2.1.55), encoded by METD_RS18285 [METDI4031] or METD_RS23945 [METDI5241] or MetaCyc_GJA1_3953_MONOMER.
- H(+) + NADH(2-) + acetoacetyl-CoA(4-) <-> (S)-3-hydroxybutanoyl-CoA(4-) + NAD(+) in the intracellular. (S)-3-Hydroxybutanoyl-CoA:NAD+ oxidoreductase (EC 1.1.1.157, 1.1.1.211, 1.1.1.35), encoded by METD_RS18285 [METDI4031] or METD_RS09680 [METDI2209].
- (R)-3-hydroxybutanoyl-CoA(4-) <-> (S)-3-hydroxybutanoyl-CoA(4-) in the intracellular. (S)-3-Hydroxybutanoyl-CoA 3-epimerase (EC 5.1.2.3), encoded by METD_RS18285 [METDI4031].
- H(+) + NADH(2-) + 3-oxohexanoyl-CoA <-> (S)-3-hydroxyhexanoyl-CoA + NAD(+) in the intracellular. (S)-hydroxyhexanoyl-CoA:NAD+ oxidoreductase (EC 1.1.1.211, 1.1.1.35), encoded by METD_RS18285 [METDI4031].
- H2O + trans-hex-2-enoyl-CoA <-> (S)-3-hydroxyhexanoyl-CoA in the intracellular. (S)-Hydroxyhexanoyl-CoA hydro-lyase (EC 4.2.1.-, 4.2.1.17, 4.2.1.74), encoded by METD_RS18285 [METDI4031] or METD_RS23945 [METDI5241].
- H(+) + NADH(2-) + 3-oxooctanoyl-CoA <-> (S)-3-hydroxyoctanoyl-CoA + NAD(+) in the intracellular. (S)-hydroxyoctanoyl-CoA:NAD+ oxidoreductase (EC 1.1.1.211, 1.1.1.35), encoded by METD_RS18285 [METDI4031].
- H2O + trans-oct-2-enoyl-CoA <-> (S)-3-hydroxyoctanoyl-CoA in the intracellular. (S)-Hydroxyoctanoyl-CoA hydro-lyase (EC 4.2.1.17, 4.2.1.74), encoded by METD_RS18285 [METDI4031] or METD_RS23945 [METDI5241].
- H(+) + NADH(2-) + 3-oxodecanoyl-CoA <-> (S)-3-hydroxydecanoyl-CoA + NAD(+) in the intracellular. (S)-hydroxydecanoyl-CoA:NAD+ oxidoreductase (EC 1.1.1.211, 1.1.1.35), encoded by METD_RS18285 [METDI4031].
- H2O + trans-dec-2-enoyl-CoA <-> (S)-3-hydroxydecanoyl-CoA in the intracellular. (S)-Hydroxydecanoyl-CoA hydro-lyase (EC 4.2.1.17, 4.2.1.74), encoded by METD_RS18285 [METDI4031] or METD_RS23945 [METDI5241].
- H(+) + 2 a reduced rubredoxin + NAD(+) <-> NADH(2-) + 2 an oxidized rubredoxin in the intracellular. rubredoxin:NAD+ oxidoreductase (EC 1.18.1.1, 1.18.1.3, 1.18.1.4), encoded by METD_RS07445 [METDI1722] or METD_RS04940 [METDI1124] or MetaCyc_GJA1_1677_MONOMER.
- H(+) + NADH(2-) + 3-oxolauroyl-CoA <-> (S)-3-hydroxylauroyl-CoA + NAD(+) in the intracellular. (S)-3-hydroxydodecanoyl-CoA:NAD+ oxidoreductase (EC 1.1.1.211, 1.1.1.35), encoded by METD_RS18285 [METDI4031].
- H2O + trans-dodec-2-enoyl-CoA(4-) <-> (S)-3-hydroxylauroyl-CoA in the intracellular. (S)-3-Hydroxydodecanoyl-CoA hydro-lyase (EC 4.2.1.17, 4.2.1.74), encoded by METD_RS18285 [METDI4031] or METD_RS23945 [METDI5241].
- H(+) + NADH(2-) + aldehyde <-> NAD(+) + a primary alcohol in the intracellular. primary_alcohol:NAD+ oxidoreductase (EC 1.1.1.1, 1.1.1.71), encoded by METD_RS20595 [METDI4540] or MetaCyc_GJA1_1443_MONOMER or MetaCyc_GJA1_3019_MONOMER or MetaCyc_GJA1_3856_MONOMER or MetaCyc_GJA1_5170_MONOMER or MetaCyc_GJA1_5500_MONOMER or MetaCyc_GJA1_273_MONOMER or MetaCyc_GJA1_4455_MONOMER.
- H(+) + NADH(2-) + 3-oxotetradecanoyl-CoA <-> (S)-3-hydroxytetradecanoyl-CoA + NAD(+) in the intracellular. (S)-3-Hydroxytetradecanoyl-CoA:NAD+ oxidoreductase (EC 1.1.1.211, 1.1.1.35), encoded by METD_RS18285 [METDI4031].
- H2O + trans-tetradec-2-enoyl-CoA <-> (S)-3-hydroxytetradecanoyl-CoA in the intracellular. (S)-3-Hydroxytetradecanoyl-CoA hydro-lyase (EC 4.2.1.17, 4.2.1.74), encoded by METD_RS18285 [METDI4031] or METD_RS23945 [METDI5241].
- H2O + aldehyde + NAD(+) <-> 2 H(+) + NADH(2-) + fatty acid anion in the intracellular. Aldehyde:NAD+ oxidoreductase (EC 1.2.1.3, 1.2.1.5), encoded by adh [METDI4227].
- H2O + aldehyde + an oxidized electron acceptor <-> H(+) + AH2 + fatty acid anion in the intracellular. aldehyde:acceptor oxidoreductase (EC 1.2.99.3, 1.2.99.6, 1.2.99.7), encoded by MetaCyc_GJA1_1019_MONOMER or MetaCyc_GJA1_5487_MONOMER.
- H(+) + NADH(2-) + 3-oxopalmitoyl-CoA(4-) <-> NAD(+) + (S)-3-hydroxypalmitoyl-CoA in the intracellular. (S)-3-Hydroxyhexadecanoyl-CoA:NAD+ oxidoreductase (EC 1.1.1.211, 1.1.1.35), encoded by METD_RS18285 [METDI4031].
- H2O + (E)-hexadec-2-enoyl-CoA <-> (S)-3-hydroxypalmitoyl-CoA in the intracellular. (S)-3-Hydroxyhexadecanoyl-CoA hydro-lyase (EC 4.2.1.17, 4.2.1.74), encoded by METD_RS18285 [METDI4031] or METD_RS23945 [METDI5241].
- ATP + oleate + holo-[acyl-carrier protein] <-> diphosphate(3-) + AMP + acyl-[acyl-carrier protein] in the intracellular. Long-chain-fatty-acid:[acyl-carrier-protein] ligase (AMP-forming) (EC 6.2.1.20), encoded by METD_RS09460 [METDI2163].
- diphosphate(3-) + AMP + palmitoyl-CoA <-> palmitate + CoA + ATP in the intracellular. Palmitate:CoA ligase (AMP-forming) (EC 6.2.1.12, 6.2.1.3), encoded by METD_RS21115 [METDI4648] or MetaCyc_GJA1_216_MONOMER or MetaCyc_GJA1_2845_MONOMER or MetaCyc_GJA1_5082_MONOMER.
- trans,cis-Lauro-2,6-dienoyl-CoA <-> cis,cis-3,6-Dodecadienoyl-CoA in the intracellular. cis,cis-3,6-Dodecadienoyl-CoA delta3-cis-delta2-trans-isomerase (EC 5.3.3.8), encoded by METD_RS18285 [METDI4031].
- CoA + 3-oxohexanoyl-CoA <-> acetyl-CoA(4-) + butanoyl-CoA in the intracellular. butanoyl-CoA:acetyl-CoA C-butanoyltransferase (EC 2.3.1.155, 2.3.1.16, 2.3.1.9), encoded by METD_RS18300 [METDI4034] or METD_RS19425 [METDI4272].
- CoA + acetoacetyl-CoA(4-) <-> 2 acetyl-CoA(4-) in the intracellular. Acetyl-CoA:acetyl-CoA C-acetyltransferase (EC 2.3.1.16, 2.3.1.9), encoded by METD_RS18300 [METDI4034] or METD_RS19425 [METDI4272].

Genes: METD_RS18285, METD_RS09680, METD_RS23945, MetaCyc_GJA1_3953_MONOMER, METD_RS09460, METD_RS18300, METD_RS19425, METD_RS07445, METD_RS04940, MetaCyc_GJA1_1677_MONOMER, METD_RS20595, MetaCyc_GJA1_1443_MONOMER, MetaCyc_GJA1_3019_MONOMER, MetaCyc_GJA1_3856_MONOMER, MetaCyc_GJA1_5170_MONOMER, MetaCyc_GJA1_5500_MONOMER, MetaCyc_GJA1_273_MONOMER, MetaCyc_GJA1_4455_MONOMER, adh, METD_RS21115, MetaCyc_GJA1_216_MONOMER, MetaCyc_GJA1_2845_MONOMER, MetaCyc_GJA1_5082_MONOMER, MetaCyc_GJA1_1019_MONOMER, MetaCyc_GJA1_5487_MONOMER